AGORA2 Bacteroides sp D22: Transport, periplasmatic (part 1 of 4)
Organism: Bacteroides sp D22
850 reactions.

1. 1-hydroxy S-ibuprofen-glucuronide diffusion extracellular to periplasm
   1-hydroxy S-ibuprofen-glucuronide [extracellular space] <-> 1-hydroxy S-ibuprofen-glucuronide [periplasm]

2. Glucuronate transport in via proton symport (in),1-hydroxy S-ibuprofen-glucuronide, periplasmatic
   1-hydroxy S-ibuprofen-glucuronide [periplasm] + H+ [periplasm] -> 1-hydroxy S-ibuprofen-glucuronide [cytosol] + H+ [cytosol]

3. beta-glucuronidase reaction product export,1-hydroxy S-ibuprofen, periplasmatic
   1-hydroxy S-ibuprofen [cytosol] -> 1-hydroxy S-ibuprofen [periplasm]

4. 1-hydroxy S-ibuprofen diffusion extracellular to periplasm
   1-hydroxy S-ibuprofen [extracellular space] <-> 1-hydroxy S-ibuprofen [periplasm]

5. 1-OH-midazolam-glucuronide diffusion extracellular to periplasm
   1-OH-midazolam-glucuronide [extracellular space] <-> 1-OH-midazolam-glucuronide [periplasm]

6. Glucuronate transport in via proton symport 1-OH-midazolam-glucuronide, periplasmatic
   1-OH-midazolam-glucuronide [periplasm] + H+ [periplasm] -> 1-OH-midazolam-glucuronide [cytosol] + H+ [cytosol]

7. beta-glucuronidase reaction product export 1-OH-midazolam, periplasmatic
   1-OH-midazolam [cytosol] -> 1-OH-midazolam [periplasm]

8. 1-OH-midazolam diffusion extracellular to periplasm
   1-OH-midazolam [extracellular space] <-> 1-OH-midazolam [periplasm]

9. 2-hydroxy-atorvastatin-acyl-glucuronide diffusion extracellular to periplasm
   2-hydroxy-atorvastatin-acyl-glucuronide [extracellular space] <-> 2-hydroxy-atorvastatin-acyl-glucuronide [periplasm]

10. Glucuronate transport in via proton symport 2-hydroxy-atorvastatin-acyl-glucuronide, periplasmatic
   2-hydroxy-atorvastatin-acyl-glucuronide [periplasm] + H+ [periplasm] -> 2-hydroxy-atorvastatin-acyl-glucuronide [cytosol] + H+ [cytosol]

11. beta-glucuronidase reaction product export 2-hydroxy-atorvastatin-acid / ortho-hydroxy-atorvastatin acid, periplasmatic
   2-hydroxy-atorvastatin-acid / ortho-hydroxy-atorvastatin acid [cytosol] -> 2-hydroxy-atorvastatin-acid / ortho-hydroxy-atorvastatin acid [periplasm]

12. 2-hydroxy-atorvastatin-acid / ortho-hydroxy-atorvastatin acid diffusion extracellular to periplasm
   2-hydroxy-atorvastatin-acid / ortho-hydroxy-atorvastatin acid [extracellular space] <-> 2-hydroxy-atorvastatin-acid / ortho-hydroxy-atorvastatin acid [periplasm]

13. 2-hydroxy-atorvastatin-lactone-glucuronide diffusion extracellular to periplasm
   2-hydroxy-atorvastatin-lactone-glucuronide [extracellular space] <-> 2-hydroxy-atorvastatin-lactone-glucuronide [periplasm]

14. Glucuronate transport in via proton symport 2-hydroxy-atorvastatin-lactone-glucuronide, periplasmatic
   2-hydroxy-atorvastatin-lactone-glucuronide [periplasm] + H+ [periplasm] -> 2-hydroxy-atorvastatin-lactone-glucuronide [cytosol] + H+ [cytosol]

15. beta-glucuronidase reaction product export 2-hydroxy-atorvastatin-lactone / ortho-hydroxy-atorvastatin lactone, periplasmatic
   2-hydroxy-atorvastatin-lactone / ortho-hydroxy-atorvastatin lactone [cytosol] -> 2-hydroxy-atorvastatin-lactone / ortho-hydroxy-atorvastatin lactone [periplasm]

16. 2-hydroxy-atorvastatin-lactone / ortho-hydroxy-atorvastatin lactone diffusion extracellular to periplasm
   2-hydroxy-atorvastatin-lactone / ortho-hydroxy-atorvastatin lactone [extracellular space] <-> 2-hydroxy-atorvastatin-lactone / ortho-hydroxy-atorvastatin lactone [periplasm]

17. 2-hydroxy S-ibuprofen-glucuronide diffusion extracellular to periplasm
   2-hydroxy S-ibuprofen-glucuronide [extracellular space] <-> 2-hydroxy S-ibuprofen-glucuronide [periplasm]

18. Glucuronate transport in via proton symport (in),2-hydroxy S-ibuprofen-glucuronide, periplasmatic
   2-hydroxy S-ibuprofen-glucuronide [periplasm] + H+ [periplasm] -> 2-hydroxy S-ibuprofen-glucuronide [cytosol] + H+ [cytosol]

19. beta-glucuronidase reaction product export,2-hydroxy-S-ibuprofen, periplasmatic
   2-hydroxy-S-ibuprofen [cytosol] -> 2-hydroxy-S-ibuprofen [periplasm]

20. 2-hydroxy-S-ibuprofen diffusion extracellular to periplasm
   2-hydroxy-S-ibuprofen [extracellular space] <-> 2-hydroxy-S-ibuprofen [periplasm]

21. 2-Hydroxy Carbamazepine Glucuronide diffusion extracellular to periplasm
   2-Hydroxy Carbamazepine Glucuronide [extracellular space] <-> 2-Hydroxy Carbamazepine Glucuronide [periplasm]

22. Glucuronate transport in via proton symport 2-Hydroxy Carbamazepine Glucuronide, periplasmatic
   2-Hydroxy Carbamazepine Glucuronide [periplasm] + H+ [periplasm] -> 2-Hydroxy Carbamazepine Glucuronide [cytosol] + H+ [cytosol]

23. beta-glucuronidase reaction product export 2-Hydroxycarbamazepine, periplasmatic
   2-Hydroxycarbamazepine [cytosol] -> 2-Hydroxycarbamazepine [periplasm]

24. 2-Hydroxycarbamazepine diffusion extracellular to periplasm
   2-Hydroxycarbamazepine [extracellular space] <-> 2-Hydroxycarbamazepine [periplasm]

25. 2-Hydroxymetronidazole Glucuronide diffusion extracellular to periplasm
   2-Hydroxymetronidazole Glucuronide [extracellular space] <-> 2-Hydroxymetronidazole Glucuronide [periplasm]

26. Glucuronate transport in via proton symport 2-Hydroxymetronidazole Glucuronide, periplasmatic
   2-Hydroxymetronidazole Glucuronide [periplasm] + H+ [periplasm] -> 2-Hydroxymetronidazole Glucuronide [cytosol] + H+ [cytosol]

27. beta-glucuronidase reaction product export 2-Hydroxymetronidazole, periplasmatic
   2-Hydroxymetronidazole [cytosol] -> 2-Hydroxymetronidazole [periplasm]

28. 2-Hydroxymetronidazole diffusion extracellular to periplasm
   2-Hydroxymetronidazole [extracellular space] <-> 2-Hydroxymetronidazole [periplasm]

29. 3-hydroxy S-ibuprofen-glucuronide diffusion extracellular to periplasm
   3-hydroxy S-ibuprofen-glucuronide [extracellular space] <-> 3-hydroxy S-ibuprofen-glucuronide [periplasm]

30. Glucuronate transport in via proton symport (in),3-hydroxy S-ibuprofen-glucuronide, periplasmatic
   3-hydroxy S-ibuprofen-glucuronide [periplasm] + H+ [periplasm] -> 3-hydroxy S-ibuprofen-glucuronide [cytosol] + H+ [cytosol]

31. beta-glucuronidase reaction product export,3-hydroxy S-ibuprofen, periplasmatic
   3-hydroxy S-ibuprofen [cytosol] -> 3-hydroxy S-ibuprofen [periplasm]

32. 3-hydroxy S-ibuprofen diffusion extracellular to periplasm
   3-hydroxy S-ibuprofen [extracellular space] <-> 3-hydroxy S-ibuprofen [periplasm]

33. beta-glucuronidase reaction product export 3-methoxy-acetaminophen, periplasmatic
   3-methoxy-acetaminophen [cytosol] -> 3-methoxy-acetaminophen [periplasm]

34. 3-methoxy-acetaminophen diffusion extracellular to periplasm
   3-methoxy-acetaminophen [extracellular space] <-> 3-methoxy-acetaminophen [periplasm]

35. 3-Hydroxy Carbamazepine Glucuronide diffusion extracellular to periplasm
   3-Hydroxy Carbamazepine Glucuronide [extracellular space] <-> 3-Hydroxy Carbamazepine Glucuronide [periplasm]

36. Glucuronate transport in via proton symport 3-Hydroxy Carbamazepine Glucuronide, periplasmatic
   3-Hydroxy Carbamazepine Glucuronide [periplasm] + H+ [periplasm] -> 3-Hydroxy Carbamazepine Glucuronide [cytosol] + H+ [cytosol]

37. beta-glucuronidase reaction product export 3-Hydroxycarbamazepine, periplasmatic
   3-Hydroxycarbamazepine [cytosol] -> 3-Hydroxycarbamazepine [periplasm]

38. 3-Hydroxycarbamazepine diffusion extracellular to periplasm
   3-Hydroxycarbamazepine [extracellular space] <-> 3-Hydroxycarbamazepine [periplasm]

39. 3-Hydroxydesloratadine Glucuronide diffusion extracellular to periplasm
   3-Hydroxydesloratadine Glucuronide [extracellular space] <-> 3-Hydroxydesloratadine Glucuronide [periplasm]

40. Glucuronate transport in via proton symport 3-Hydroxydesloratadine Glucuronide, periplasmatic
   3-Hydroxydesloratadine Glucuronide [periplasm] + H+ [periplasm] -> 3-Hydroxydesloratadine Glucuronide [cytosol] + H+ [cytosol]

41. beta-glucuronidase reaction product export 3-Hydroxydesloratadine, periplasmatic
   3-Hydroxydesloratadine [cytosol] -> 3-Hydroxydesloratadine [periplasm]

42. 3-Hydroxydesloratadine diffusion extracellular to periplasm
   3-Hydroxydesloratadine [extracellular space] <-> 3-Hydroxydesloratadine [periplasm]

43. 3-Hydroxy N-Desethylamiodarone Glucuronide (3-Hydroxy_MDEA_Glc) (M15) diffusion extracellular to periplasm
   3-Hydroxy N-Desethylamiodarone Glucuronide (3-Hydroxy_MDEA_Glc) (M15) [extracellular space] <-> 3-Hydroxy N-Desethylamiodarone Glucuronide (3-Hydroxy_MDEA_Glc) (M15) [periplasm]

44. Glucuronate transport in via proton symport 3-Hydroxy N-Desethylamiodarone Glucuronide (3-Hydroxy_MDEA_Glc) (M15), periplasmatic
   3-Hydroxy N-Desethylamiodarone Glucuronide (3-Hydroxy_MDEA_Glc) (M15) [periplasm] + H+ [periplasm] -> 3-Hydroxy N-Desethylamiodarone Glucuronide (3-Hydroxy_MDEA_Glc) (M15) [cytosol] + H+ [cytosol]

45. beta-glucuronidase reaction product export 3-Hydroxy N-Desethylamiodarone (3-Hydroxy_MDEA) (M8), periplasmatic
   3-Hydroxy N-Desethylamiodarone (3-Hydroxy_MDEA) (M8) [cytosol] -> 3-Hydroxy N-Desethylamiodarone (3-Hydroxy_MDEA) (M8) [periplasm]

46. 3-Hydroxy N-Desethylamiodarone (3-Hydroxy_MDEA) (M8) diffusion extracellular to periplasm
   3-Hydroxy N-Desethylamiodarone (3-Hydroxy_MDEA) (M8) [extracellular space] <-> 3-Hydroxy N-Desethylamiodarone (3-Hydroxy_MDEA) (M8) [periplasm]

47. 3-Hydroxymorphinan O-Glucuronide diffusion extracellular to periplasm
   3-Hydroxymorphinan O-Glucuronide [extracellular space] <-> 3-Hydroxymorphinan O-Glucuronide [periplasm]

48. Glucuronate transport in via proton symport 3-Hydroxymorphinan O-Glucuronide, periplasmatic
   3-Hydroxymorphinan O-Glucuronide [periplasm] + H+ [periplasm] -> 3-Hydroxymorphinan O-Glucuronide [cytosol] + H+ [cytosol]

49. beta-glucuronidase reaction product export 3-Hydroxymorphinan, periplasmatic
   3-Hydroxymorphinan [cytosol] -> 3-Hydroxymorphinan [periplasm]

50. 3-Hydroxymorphinan diffusion extracellular to periplasm
   3-Hydroxymorphinan [extracellular space] <-> 3-Hydroxymorphinan [periplasm]

51. 4-Dehydroxytempol 1-O-Glucuronide diffusion extracellular to periplasm
   4-Dehydroxytempol 1-O-Glucuronide [extracellular space] <-> 4-Dehydroxytempol 1-O-Glucuronide [periplasm]

52. Glucuronate transport in via proton symport 4-Dehydroxytempol 1-O-Glucuronide, periplasmatic
   4-Dehydroxytempol 1-O-Glucuronide [periplasm] + H+ [periplasm] -> 4-Dehydroxytempol 1-O-Glucuronide [cytosol] + H+ [cytosol]

53. beta-glucuronidase reaction product export 4-Dehydroxytempol, periplasmatic
   4-Dehydroxytempol [cytosol] -> 4-Dehydroxytempol [periplasm]

54. 4-Dehydroxytempol diffusion extracellular to periplasm
   4-Dehydroxytempol [extracellular space] <-> 4-Dehydroxytempol [periplasm]

55. 4-OH-midazolam-glucuronide diffusion extracellular to periplasm
   4-OH-midazolam-glucuronide [extracellular space] <-> 4-OH-midazolam-glucuronide [periplasm]

56. Glucuronate transport in via proton symport 4-OH-midazolam-glucuronide, periplasmatic
   4-OH-midazolam-glucuronide [periplasm] + H+ [periplasm] -> 4-OH-midazolam-glucuronide [cytosol] + H+ [cytosol]

57. beta-glucuronidase reaction product export 4-OH-midazolam, periplasmatic
   4-OH-midazolam [cytosol] -> 4-OH-midazolam [periplasm]

58. 4-OH-midazolam diffusion extracellular to periplasm
   4-OH-midazolam [extracellular space] <-> 4-OH-midazolam [periplasm]

59. 4-Hydroxydiclofenac Glucuronide diffusion extracellular to periplasm
   4-Hydroxydiclofenac Glucuronide [extracellular space] <-> 4-Hydroxydiclofenac Glucuronide [periplasm]

60. Glucuronate transport in via proton symport 4-Hydroxydiclofenac Glucuronide, periplasmatic
   4-Hydroxydiclofenac Glucuronide [periplasm] + H+ [periplasm] -> 4-Hydroxydiclofenac Glucuronide [cytosol] + H+ [cytosol]

61. beta-glucuronidase reaction product export 4-Hydroxydiclofenac, periplasmatic
   4-Hydroxydiclofenac [cytosol] -> 4-Hydroxydiclofenac [periplasm]

62. 4-Hydroxydiclofenac diffusion extracellular to periplasm
   4-Hydroxydiclofenac [extracellular space] <-> 4-Hydroxydiclofenac [periplasm]

63. 4-Hydroxybenzyl Ketoprofen Glucuronide diffusion extracellular to periplasm
   4-Hydroxybenzyl Ketoprofen Glucuronide [extracellular space] <-> 4-Hydroxybenzyl Ketoprofen Glucuronide [periplasm]

64. Glucuronate transport in via proton symport 4-Hydroxybenzyl Ketoprofen Glucuronide, periplasmatic
   4-Hydroxybenzyl Ketoprofen Glucuronide [periplasm] + H+ [periplasm] -> 4-Hydroxybenzyl Ketoprofen Glucuronide [cytosol] + H+ [cytosol]

65. beta-glucuronidase reaction product export 4-Hydroxybenzyl Ketoprofen, periplasmatic
   4-Hydroxybenzyl Ketoprofen [cytosol] -> 4-Hydroxybenzyl Ketoprofen [periplasm]

66. 4-Hydroxybenzyl Ketoprofen diffusion extracellular to periplasm
   4-Hydroxybenzyl Ketoprofen [extracellular space] <-> 4-Hydroxybenzyl Ketoprofen [periplasm]

67. 4-Hydroxy Levamisole Glucuronide diffusion extracellular to periplasm
   4-Hydroxy Levamisole Glucuronide [extracellular space] <-> 4-Hydroxy Levamisole Glucuronide [periplasm]

68. Glucuronate transport in via proton symport 4-Hydroxy Levamisole Glucuronide, periplasmatic
   4-Hydroxy Levamisole Glucuronide [periplasm] + H+ [periplasm] -> 4-Hydroxy Levamisole Glucuronide [cytosol] + H+ [cytosol]

69. beta-glucuronidase reaction product export 4-Hydroxy Levamisole (M1), periplasmatic
   4-Hydroxy Levamisole (M1) [cytosol] -> 4-Hydroxy Levamisole (M1) [periplasm]

70. 4-Hydroxy Levamisole (M1) diffusion extracellular to periplasm
   4-Hydroxy Levamisole (M1) [extracellular space] <-> 4-Hydroxy Levamisole (M1) [periplasm]

71. 4-Hydroxymethamphetamine Glucuronide diffusion extracellular to periplasm
   4-Hydroxymethamphetamine Glucuronide [extracellular space] <-> 4-Hydroxymethamphetamine Glucuronide [periplasm]

72. Glucuronate transport in via proton symport 4-Hydroxymethamphetamine Glucuronide, periplasmatic
   4-Hydroxymethamphetamine Glucuronide [periplasm] + H+ [periplasm] -> 4-Hydroxymethamphetamine Glucuronide [cytosol] + H+ [cytosol]

73. beta-glucuronidase reaction product export 4-Hydroxymethamphetamine, periplasmatic
   4-Hydroxymethamphetamine [cytosol] -> 4-Hydroxymethamphetamine [periplasm]

74. 4-Hydroxymethamphetamine diffusion extracellular to periplasm
   4-Hydroxymethamphetamine [extracellular space] <-> 4-Hydroxymethamphetamine [periplasm]

75. 4-Hydroxypropranolol Glucuronide diffusion extracellular to periplasm
   4-Hydroxypropranolol Glucuronide [extracellular space] <-> 4-Hydroxypropranolol Glucuronide [periplasm]

76. Glucuronate transport in via proton symport 4-Hydroxypropranolol Glucuronide, periplasmatic
   4-Hydroxypropranolol Glucuronide [periplasm] + H+ [periplasm] -> 4-Hydroxypropranolol Glucuronide [cytosol] + H+ [cytosol]

77. beta-glucuronidase reaction product export 4-Hydroxypropanolol, periplasmatic
   4-Hydroxypropanolol [cytosol] -> 4-Hydroxypropanolol [periplasm]

78. 4-Hydroxypropanolol diffusion extracellular to periplasm
   4-Hydroxypropanolol [extracellular space] <-> 4-Hydroxypropanolol [periplasm]

79. 4-Hydroxy Triazolam Glucuronide diffusion extracellular to periplasm
   4-Hydroxy Triazolam Glucuronide [extracellular space] <-> 4-Hydroxy Triazolam Glucuronide [periplasm]

80. Glucuronate transport in via proton symport 4-Hydroxy Triazolam Glucuronide, periplasmatic
   4-Hydroxy Triazolam Glucuronide [periplasm] + H+ [periplasm] -> 4-Hydroxy Triazolam Glucuronide [cytosol] + H+ [cytosol]

81. beta-glucuronidase reaction product export 4-Hydroxytriazolam, periplasmatic
   4-Hydroxytriazolam [cytosol] -> 4-Hydroxytriazolam [periplasm]

82. 4-Hydroxytriazolam diffusion extracellular to periplasm
   4-Hydroxytriazolam [extracellular space] <-> 4-Hydroxytriazolam [periplasm]

83. 4-Hydroxyvoriconazole Glucuronide diffusion extracellular to periplasm
   4-Hydroxyvoriconazole Glucuronide [extracellular space] <-> 4-Hydroxyvoriconazole Glucuronide [periplasm]

84. Glucuronate transport in via proton symport 4-Hydroxyvoriconazole Glucuronide, periplasmatic
   4-Hydroxyvoriconazole Glucuronide [periplasm] + H+ [periplasm] -> 4-Hydroxyvoriconazole Glucuronide [cytosol] + H+ [cytosol]

85. beta-glucuronidase reaction product export 4-Hydroxyvoriconazole, periplasmatic
   4-Hydroxyvoriconazole [cytosol] -> 4-Hydroxyvoriconazole [periplasm]

86. 4-Hydroxyvoriconazole diffusion extracellular to periplasm
   4-Hydroxyvoriconazole [extracellular space] <-> 4-Hydroxyvoriconazole [periplasm]

87. 5-hydroxy-fluvastatin-glucuronide diffusion extracellular to periplasm
   5-hydroxy-fluvastatin-glucuronide [extracellular space] <-> 5-hydroxy-fluvastatin-glucuronide [periplasm]

88. Glucuronate transport in via proton symport 5-hydroxy-fluvastatin-glucuronide, periplasmatic
   5-hydroxy-fluvastatin-glucuronide [periplasm] + H+ [periplasm] -> 5-hydroxy-fluvastatin-glucuronide [cytosol] + H+ [cytosol]

89. beta-glucuronidase reaction product export 5-hydroxy-fluvastatin, periplasmatic
   5-hydroxy-fluvastatin [cytosol] -> 5-hydroxy-fluvastatin [periplasm]

90. 5-hydroxy-fluvastatin diffusion extracellular to periplasm
   5-hydroxy-fluvastatin [extracellular space] <-> 5-hydroxy-fluvastatin [periplasm]

91. 5-Hydroxy-Sulfapyridine-O-Glucuronide diffusion extracellular to periplasm
   5-Hydroxy-Sulfapyridine-O-Glucuronide [extracellular space] <-> 5-Hydroxy-Sulfapyridine-O-Glucuronide [periplasm]

92. Glucuronate transport in via proton symport 5-Hydroxy-Sulfapyridine-O-Glucuronide, periplasmatic
   5-Hydroxy-Sulfapyridine-O-Glucuronide [periplasm] + H+ [periplasm] -> 5-Hydroxy-Sulfapyridine-O-Glucuronide [cytosol] + H+ [cytosol]

93. beta-glucuronidase reaction product export 5-Hydroxy-Sulfapyridine, periplasmatic
   5-Hydroxy-Sulfapyridine [cytosol] -> 5-Hydroxy-Sulfapyridine [periplasm]

94. 5-Hydroxy-Sulfapyridine diffusion extracellular to periplasm
   5-Hydroxy-Sulfapyridine [extracellular space] <-> 5-Hydroxy-Sulfapyridine [periplasm]

95. 6-beta-OH-gliclazide-glucuronide diffusion extracellular to periplasm
   6-beta-OH-gliclazide-glucuronide [extracellular space] <-> 6-beta-OH-gliclazide-glucuronide [periplasm]

96. Glucuronate transport in via proton symport 6-beta-OH-gliclazide-glucuronide, periplasmatic
   6-beta-OH-gliclazide-glucuronide [periplasm] + H+ [periplasm] -> 6-beta-OH-gliclazide-glucuronide [cytosol] + H+ [cytosol]

97. beta-glucuronidase reaction product export 6-beta-OH-gliclazide, periplasmatic
   6-beta-OH-gliclazide [cytosol] -> 6-beta-OH-gliclazide [periplasm]

98. 6-beta-OH-gliclazide diffusion extracellular to periplasm
   6-beta-OH-gliclazide [extracellular space] <-> 6-beta-OH-gliclazide [periplasm]

99. 6-hydroxy-fluvastatin-glucuronide diffusion extracellular to periplasm
   6-hydroxy-fluvastatin-glucuronide [extracellular space] <-> 6-hydroxy-fluvastatin-glucuronide [periplasm]

100. Glucuronate transport in via proton symport 6-hydroxy-fluvastatin-glucuronide, periplasmatic
   6-hydroxy-fluvastatin-glucuronide [periplasm] + H+ [periplasm] -> 6-hydroxy-fluvastatin-glucuronide [cytosol] + H+ [cytosol]

101. beta-glucuronidase reaction product export 6-hydroxy-fluvastatin, periplasmatic
   6-hydroxy-fluvastatin [cytosol] -> 6-hydroxy-fluvastatin [periplasm]

102. 6-hydroxy-fluvastatin diffusion extracellular to periplasm
   6-hydroxy-fluvastatin [extracellular space] <-> 6-hydroxy-fluvastatin [periplasm]

103. 7-Aminoclonazepam diffusion extracellular to periplasm
   7-Aminoclonazepam [extracellular space] <-> 7-Aminoclonazepam [periplasm]

104. 7-Aminoclonazepam transport, reversible, hypothetical reaction, periplasmatic
   7-Aminoclonazepam [periplasm] <-> 7-Aminoclonazepam [cytosol]

105. 7-beta-OH-gliclazide-glucuronide diffusion extracellular to periplasm
   7-beta-OH-gliclazide-glucuronide [extracellular space] <-> 7-beta-OH-gliclazide-glucuronide [periplasm]

106. Glucuronate transport in via proton symport (in),7-beta-OH-gliclazide-glucuronide, periplasmatic
   7-beta-OH-gliclazide-glucuronide [periplasm] + H+ [periplasm] -> 7-beta-OH-gliclazide-glucuronide [cytosol] + H+ [cytosol]

107. beta-glucuronidase reaction product export,7-beta-OH-gliclazide, periplasmatic
   7-beta-OH-gliclazide [cytosol] -> 7-beta-OH-gliclazide [periplasm]

108. 7-beta-OH-gliclazide diffusion extracellular to periplasm
   7-beta-OH-gliclazide [extracellular space] <-> 7-beta-OH-gliclazide [periplasm]

109. 7-Dehydrochenodeoxycholate diffusion extracellular to periplasm
   7-Dehydrochenodeoxycholate [extracellular space] <-> 7-Dehydrochenodeoxycholate [periplasm]

110. 3alpha,12alpha-Dihydroxy-7-oxo-5beta-cholanate diffusion extracellular to periplasm
   3alpha,12alpha-Dihydroxy-7-oxo-5beta-cholanate [extracellular space] <-> 3alpha,12alpha-Dihydroxy-7-oxo-5beta-cholanate [periplasm]

111. Bile acid transport, 7-Dehydrocholate, periplasmatic
   3alpha,12alpha-Dihydroxy-7-oxo-5beta-cholanate [periplasm] + H+ [periplasm] <-> 3alpha,12alpha-Dihydroxy-7-oxo-5beta-cholanate [cytosol] + H+ [cytosol]

112. 7-hydroxy-Efavirenz Glucuronide diffusion extracellular to periplasm
   7-hydroxy-Efavirenz Glucuronide [extracellular space] <-> 7-hydroxy-Efavirenz Glucuronide [periplasm]

113. Glucuronate transport in via proton symport 7-hydroxy-Efavirenz Glucuronide, periplasmatic
   7-hydroxy-Efavirenz Glucuronide [periplasm] + H+ [periplasm] -> 7-hydroxy-Efavirenz Glucuronide [cytosol] + H+ [cytosol]

114. beta-glucuronidase reaction product export 7-hydroxy-Efavirenz, periplasmatic
   7-hydroxy-Efavirenz [cytosol] -> 7-hydroxy-Efavirenz [periplasm]

115. 7-hydroxy-Efavirenz diffusion extracellular to periplasm
   7-hydroxy-Efavirenz [extracellular space] <-> 7-hydroxy-Efavirenz [periplasm]

116. 8,14-Dihydroxyefavirenz Glucuronide diffusion extracellular to periplasm
   8,14-Dihydroxyefavirenz Glucuronide [extracellular space] <-> 8,14-Dihydroxyefavirenz Glucuronide [periplasm]

117. Glucuronate transport in via proton symport 8 14-Dihydroxyefavirenz Glucuronide, periplasmatic
   8,14-Dihydroxyefavirenz Glucuronide [periplasm] + H+ [periplasm] -> 8,14-Dihydroxyefavirenz Glucuronide [cytosol] + H+ [cytosol]

118. beta-glucuronidase reaction product export 8 14-Dihydroxyefavirenz, periplasmatic
   8,14-Dihydroxyefavirenz [cytosol] -> 8,14-Dihydroxyefavirenz [periplasm]

119. 8,14-Dihydroxyefavirenz diffusion extracellular to periplasm
   8,14-Dihydroxyefavirenz [extracellular space] <-> 8,14-Dihydroxyefavirenz [periplasm]

120. 8-hydroxy-Efavirenz Glucuronide diffusion extracellular to periplasm
   8-hydroxy-Efavirenz Glucuronide [extracellular space] <-> 8-hydroxy-Efavirenz Glucuronide [periplasm]

121. Glucuronate transport in via proton symport 8-hydroxy-Efavirenz Glucuronide, periplasmatic
   8-hydroxy-Efavirenz Glucuronide [periplasm] + H+ [periplasm] -> 8-hydroxy-Efavirenz Glucuronide [cytosol] + H+ [cytosol]

122. beta-glucuronidase reaction product export 8-hydroxy-Efavirenz, periplasmatic
   8-hydroxy-Efavirenz [cytosol] -> 8-hydroxy-Efavirenz [periplasm]

123. 8-hydroxy-Efavirenz diffusion extracellular to periplasm
   8-hydroxy-Efavirenz [extracellular space] <-> 8-hydroxy-Efavirenz [periplasm]

124. Acetaminophen glucuronide diffusion extracellular to periplasm
   Acetaminophen glucuronide [extracellular space] <-> Acetaminophen glucuronide [periplasm]

125. Glucuronate transport in via proton symport Acetaminophen glucuronide, periplasmatic
   Acetaminophen glucuronide [periplasm] + H+ [periplasm] -> Acetaminophen glucuronide [cytosol] + H+ [cytosol]

126. Acetaminophen Glucuronide diffusion extracellular to periplasm
   Acetaminophen Glucuronide [extracellular space] <-> Acetaminophen Glucuronide [periplasm]

127. Glucuronate transport in via proton symport Acetaminophen Glucuronide, periplasmatic
   Acetaminophen Glucuronide [periplasm] + H+ [periplasm] -> Acetaminophen Glucuronide [cytosol] + H+ [cytosol]

128. beta-glucuronidase reaction product export Acetaminophen, periplasmatic
   acetaminophen/ paracetamol [cytosol] -> acetaminophen/ paracetamol [periplasm]

129. acetaminophen/ paracetamol diffusion extracellular to periplasm
   acetaminophen/ paracetamol [extracellular space] <-> acetaminophen/ paracetamol [periplasm]

130. Acetyl 4-Aminobenzoylglycine Glucuronide diffusion extracellular to periplasm
   Acetyl 4-Aminobenzoylglycine Glucuronide [extracellular space] <-> Acetyl 4-Aminobenzoylglycine Glucuronide [periplasm]

131. Glucuronate transport in via proton symport Acetyl 4-Aminobenzoylglycine Glucuronide, periplasmatic
   Acetyl 4-Aminobenzoylglycine Glucuronide [periplasm] + H+ [periplasm] -> Acetyl 4-Aminobenzoylglycine Glucuronide [cytosol] + H+ [cytosol]

132. beta-glucuronidase reaction product export Acetyl 4-Aminobenzoylglycine, periplasmatic
   Acetyl 4-Aminobenzoylglycine [cytosol] -> Acetyl 4-Aminobenzoylglycine [periplasm]

133. Acetyl 4-Aminobenzoylglycine diffusion extracellular to periplasm
   Acetyl 4-Aminobenzoylglycine [extracellular space] <-> Acetyl 4-Aminobenzoylglycine [periplasm]

134. acetate diffusion extracellular to periplasm
   Acetate [extracellular space] <-> Acetate [periplasm]

135. acetate transporter, periplasmatic
   Acetate [periplasm] <-> Acetate [cytosol]

136. Adenosine diffusion extracellular to periplasm
   Adenosine [extracellular space] <-> Adenosine [periplasm]

137. Adenosine Transport Cnt3, periplasmatic
   Adenosine [periplasm] + H+ [periplasm] <-> Adenosine [cytosol] + H+ [cytosol]

138. Adenosylcobalamin diffusion extracellular to periplasm
   Adenosylcobalamin [extracellular space] <-> Adenosylcobalamin [periplasm]

139. Adenosylcobalamin transport via ABC system, periplasmatic
   Adenosylcobalamin [periplasm] + ATP [cytosol] + H2O [cytosol] -> Adenosylcobalamin [cytosol] + ADP [cytosol] + H+ [cytosol] + phosphate [cytosol]

140. 4-Hydroxyalprazolam Glucuronide diffusion extracellular to periplasm
   4-Hydroxyalprazolam Glucuronide [extracellular space] <-> 4-Hydroxyalprazolam Glucuronide [periplasm]

141. Glucuronate transport in via proton symport 4-Hydroxyalprazolam Glucuronide, periplasmatic
   4-Hydroxyalprazolam Glucuronide [periplasm] + H+ [periplasm] -> 4-Hydroxyalprazolam Glucuronide [cytosol] + H+ [cytosol]

142. beta-glucuronidase reaction product export 4-Hydroxyalprazolam, periplasmatic
   4-Hydroxyalprazolam [cytosol] -> 4-Hydroxyalprazolam [periplasm]

143. 4-Hydroxyalprazolam diffusion extracellular to periplasm
   4-Hydroxyalprazolam [extracellular space] <-> 4-Hydroxyalprazolam [periplasm]

144. Alpha-Hydroxyalprazolam Glucuronide diffusion extracellular to periplasm
   Alpha-Hydroxyalprazolam Glucuronide [extracellular space] <-> Alpha-Hydroxyalprazolam Glucuronide [periplasm]

145. Glucuronate transport in via proton symport Alpha-Hydroxyalprazolam Glucuronide, periplasmatic
   Alpha-Hydroxyalprazolam Glucuronide [periplasm] + H+ [periplasm] -> Alpha-Hydroxyalprazolam Glucuronide [cytosol] + H+ [cytosol]

146. beta-glucuronidase reaction product export Alpha-Hydroxyalprazolam, periplasmatic
   Alpha-Hydroxyalprazolam [cytosol] -> Alpha-Hydroxyalprazolam [periplasm]

147. Alpha-Hydroxyalprazolam diffusion extracellular to periplasm
   Alpha-Hydroxyalprazolam [extracellular space] <-> Alpha-Hydroxyalprazolam [periplasm]

148. Desmethylalfentanil Glucuronide (AM14 Glucuronide) diffusion extracellular to periplasm
   Desmethylalfentanil Glucuronide (AM14 Glucuronide) [extracellular space] <-> Desmethylalfentanil Glucuronide (AM14 Glucuronide) [periplasm]

149. Glucuronate transport in via proton symport Desmethylalfentanil Glucuronide (AM14 Glucuronide), periplasmatic
   Desmethylalfentanil Glucuronide (AM14 Glucuronide) [periplasm] + H+ [periplasm] -> Desmethylalfentanil Glucuronide (AM14 Glucuronide) [cytosol] + H+ [cytosol]

150. beta-glucuronidase reaction product export Desmethylalfentanil (AM14), periplasmatic
   Desmethylalfentanil (AM14) [cytosol] -> Desmethylalfentanil (AM14) [periplasm]

151. Desmethylalfentanil (AM14) diffusion extracellular to periplasm
   Desmethylalfentanil (AM14) [extracellular space] <-> Desmethylalfentanil (AM14) [periplasm]

152. beta-glucuronidase reaction product export AM1c (cyclosporine), periplasmatic
   AM1c (cyclosporine) [cytosol] -> AM1c (cyclosporine) [periplasm]

153. AM1c (cyclosporine) diffusion extracellular to periplasm
   AM1c (cyclosporine) [extracellular space] <-> AM1c (cyclosporine) [periplasm]

154. AM1c-glucuronide (cyclosporine) diffusion extracellular to periplasm
   AM1c-glucuronide (cyclosporine) [extracellular space] <-> AM1c-glucuronide (cyclosporine) [periplasm]

155. Glucuronate transport in via proton symport AM1c-glucuronide (cyclosporine), periplasmatic
   AM1c-glucuronide (cyclosporine) [periplasm] + H+ [periplasm] -> AM1c-glucuronide (cyclosporine) [cytosol] + H+ [cytosol]

156. N-(4-Hydroxyphenyl)Propanamide Glucuronide (AM5 Glucuronide) diffusion extracellular to periplasm
   N-(4-Hydroxyphenyl)Propanamide Glucuronide (AM5 Glucuronide) [extracellular space] <-> N-(4-Hydroxyphenyl)Propanamide Glucuronide (AM5 Glucuronide) [periplasm]

157. Glucuronate transport in via proton symport N-(4-Hydroxyphenyl)Propanamide Glucuronide (AM5 Glucuronide), periplasmatic
   N-(4-Hydroxyphenyl)Propanamide Glucuronide (AM5 Glucuronide) [periplasm] + H+ [periplasm] -> N-(4-Hydroxyphenyl)Propanamide Glucuronide (AM5 Glucuronide) [cytosol] + H+ [cytosol]

158. beta-glucuronidase reaction product export N-(4-Hydroxyphenyl)Propanamide (AM5), periplasmatic
   N-(4-Hydroxyphenyl)Propanamide (AM5) [cytosol] -> N-(4-Hydroxyphenyl)Propanamide (AM5) [periplasm]

159. N-(4-Hydroxyphenyl)Propanamide (AM5) diffusion extracellular to periplasm
   N-(4-Hydroxyphenyl)Propanamide (AM5) [extracellular space] <-> N-(4-Hydroxyphenyl)Propanamide (AM5) [periplasm]

160. Desmethylnoralfentanil Glucuronide (AM6 Glucuronide) diffusion extracellular to periplasm
   Desmethylnoralfentanil Glucuronide (AM6 Glucuronide) [extracellular space] <-> Desmethylnoralfentanil Glucuronide (AM6 Glucuronide) [periplasm]

161. Glucuronate transport in via proton symport Desmethylnoralfentanil Glucuronide (AM6 Glucuronide), periplasmatic
   Desmethylnoralfentanil Glucuronide (AM6 Glucuronide) [periplasm] + H+ [periplasm] -> Desmethylnoralfentanil Glucuronide (AM6 Glucuronide) [cytosol] + H+ [cytosol]

162. beta-glucuronidase reaction product export Desmethylnoralfentanil (AM6), periplasmatic
   Desmethylnoralfentanil (AM6) [cytosol] -> Desmethylnoralfentanil (AM6) [periplasm]

163. Desmethylnoralfentanil (AM6) diffusion extracellular to periplasm
   Desmethylnoralfentanil (AM6) [extracellular space] <-> Desmethylnoralfentanil (AM6) [periplasm]

164. Carboxylamiodarone Glucuronide (M19) diffusion extracellular to periplasm
   Carboxylamiodarone Glucuronide (M19) [extracellular space] <-> Carboxylamiodarone Glucuronide (M19) [periplasm]

165. Glucuronate transport in via proton symport Carboxylamiodarone Glucuronide (M19), periplasmatic
   Carboxylamiodarone Glucuronide (M19) [periplasm] + H+ [periplasm] -> Carboxylamiodarone Glucuronide (M19) [cytosol] + H+ [cytosol]

166. beta-glucuronidase reaction product export Carboxylamiodarone (M12), periplasmatic
   Carboxylamiodarone (M12) [cytosol] -> Carboxylamiodarone (M12) [periplasm]

167. Carboxylamiodarone (M12) diffusion extracellular to periplasm
   Carboxylamiodarone (M12) [extracellular space] <-> Carboxylamiodarone (M12) [periplasm]

168. Amiodarone Glucuronide (M16) diffusion extracellular to periplasm
   Amiodarone Glucuronide (M16) [extracellular space] <-> Amiodarone Glucuronide (M16) [periplasm]

169. Glucuronate transport in via proton symport Amiodarone Glucuronide (M16), periplasmatic
   Amiodarone Glucuronide (M16) [periplasm] + H+ [periplasm] -> Amiodarone Glucuronide (M16) [cytosol] + H+ [cytosol]

170. beta-glucuronidase reaction product export Amiodarone, periplasmatic
   Amiodarone [cytosol] -> Amiodarone [periplasm]

171. Amiodarone diffusion extracellular to periplasm
   Amiodarone [extracellular space] <-> Amiodarone [periplasm]

172. Amantadine M6 Glucuronide diffusion extracellular to periplasm
   Amantadine M6 Glucuronide [extracellular space] <-> Amantadine M6 Glucuronide [periplasm]

173. Glucuronate transport in via proton symport Amantadine M6 Glucuronide, periplasmatic
   Amantadine M6 Glucuronide [periplasm] + H+ [periplasm] -> Amantadine M6 Glucuronide [cytosol] + H+ [cytosol]

174. beta-glucuronidase reaction product export Oxidation Product Of M3 M6, periplasmatic
   Oxidation Product Of M3 M6 [cytosol] -> Oxidation Product Of M3 M6 [periplasm]

175. Oxidation Product Of M3 M6 diffusion extracellular to periplasm
   Oxidation Product Of M3 M6 [extracellular space] <-> Oxidation Product Of M3 M6 [periplasm]

176. 4-Aminobenzoylglycine Glucuronide diffusion extracellular to periplasm
   4-Aminobenzoylglycine Glucuronide [extracellular space] <-> 4-Aminobenzoylglycine Glucuronide [periplasm]

177. Glucuronate transport in via proton symport 4-Aminobenzoylglycine Glucuronide, periplasmatic
   4-Aminobenzoylglycine Glucuronide [periplasm] + H+ [periplasm] -> 4-Aminobenzoylglycine Glucuronide [cytosol] + H+ [cytosol]

178. beta-glucuronidase reaction product export 4-Aminobenzoylglycine, periplasmatic
   4-Aminobenzoylglycine [cytosol] -> 4-Aminobenzoylglycine [periplasm]

179. 4-Aminobenzoylglycine diffusion extracellular to periplasm
   4-Aminobenzoylglycine [extracellular space] <-> 4-Aminobenzoylglycine [periplasm]

180. 7-Amino Nitrozepam diffusion extracellular to periplasm
   7-Amino Nitrozepam [extracellular space] <-> 7-Amino Nitrozepam [periplasm]

181. 7-Amino Nitrozepam transport, reversible, hypothetical reaction, periplasmatic
   7-Amino Nitrozepam [periplasm] <-> 7-Amino Nitrozepam [cytosol]

182. Arabinotriose diffusion extracellular to periplasm
   Arabinotriose [extracellular space] <-> Arabinotriose [periplasm]

183. L-arabinose diffusion extracellular to periplasm
   L-arabinose [extracellular space] <-> L-arabinose [periplasm]

184. Arsenobetaine diffusion extracellular to periplasm
   Arsenobetaine [extracellular space] <-> Arsenobetaine [periplasm]

185. arsenobetaine transport in via ABC system, periplasmatic
   Arsenobetaine [periplasm] + ATP [cytosol] + H2O [cytosol] -> ADP [cytosol] + Arsenobetaine [cytosol] + H+ [cytosol] + phosphate [cytosol]

186. beta-glucuronidase reaction product export atorvastatin-acid, periplasmatic
   atorvastatin-acid [cytosol] -> atorvastatin-acid [periplasm]

187. atorvastatin-acid diffusion extracellular to periplasm
   atorvastatin-acid [extracellular space] <-> atorvastatin-acid [periplasm]

188. atorvastatin-acyl-glucuronide / G2 diffusion extracellular to periplasm
   atorvastatin-acyl-glucuronide / G2 [extracellular space] <-> atorvastatin-acyl-glucuronide / G2 [periplasm]

189. Glucuronate transport in via proton symport atorvastatin-acyl-glucuronide / G2, periplasmatic
   atorvastatin-acyl-glucuronide / G2 [periplasm] + H+ [periplasm] -> atorvastatin-acyl-glucuronide / G2 [cytosol] + H+ [cytosol]

190. atorvastatin-ether-glucuronide -G1 diffusion extracellular to periplasm
   atorvastatin-ether-glucuronide -G1 [extracellular space] <-> atorvastatin-ether-glucuronide -G1 [periplasm]

191. Glucuronate transport in via proton symport atorvastatin-ether-glucuronide -G1, periplasmatic
   atorvastatin-ether-glucuronide -G1 [periplasm] + H+ [periplasm] -> atorvastatin-ether-glucuronide -G1 [cytosol] + H+ [cytosol]

192. atorvastatin-lactone-ether-glucuronide / G3 diffusion extracellular to periplasm
   atorvastatin-lactone-ether-glucuronide / G3 [extracellular space] <-> atorvastatin-lactone-ether-glucuronide / G3 [periplasm]

193. Glucuronate transport in via proton symport atorvastatin-lactone-ether-glucuronide / G3, periplasmatic
   atorvastatin-lactone-ether-glucuronide / G3 [periplasm] + H+ [periplasm] -> atorvastatin-lactone-ether-glucuronide / G3 [cytosol] + H+ [cytosol]